Skeletal Muscle ['T1(81439)'] (ACabbia/tissueModels-distance): Citric Acid Cycle
Organism: an organism or community that the file does not name
15 reactions and 24 genes.
The model file names no subsystems; reactions are grouped by the subsystem or pathway that their identifiers have in BiGG, VMH, KEGG or MetaCyc, so a group may be only a fragment of its pathway.

1. ATP-Citrate lyase, EC 2.3.3.8, 4.1.3.6
   ATP(4-) + citrate(3-) + coenzyme A(4-) => acetyl-CoA(4-) + ADP(3-) + oxaloacetate(2-) + phosphate  (cytoplasm)
   Genes: HGNC:115

2. malate dehydrogenase, EC 1.1.1.299, 1.1.1.37
   (S)-malate(2-) + NAD(1-) <=> H+ + NADH(2-) + oxaloacetate(2-)  (cytoplasm)
   Genes: HGNC:17836 or HGNC:6970

3. aconitase, EC 4.2.1.3
   citrate(3-) <=> isocitrate(3-)  (cytoplasm)
   Genes: HGNC:117 or HGNC:6115

4. isocitrate dehydrogenase (NADP)
   isocitrate(3-) + NADP(3-) => 2-oxoglutarate(2-) + CO2 + NADPH(4-)  (cytoplasm)
   Genes: HGNC:5382

5. fumarase, EC 4.2.1.2
   fumarate(2-) + H2O <=> (S)-malate(2-)  (cytoplasm)
   Genes: HGNC:3700

6. Isocitrate dehydrogenase (NADP+), EC 1.1.1.42
   isocitrate(3-) + NADP(3-) => 2-oxoglutarate(2-) + CO2 + NADPH(4-)  (peroxisome)
   Genes: HGNC:5382

7. succinate dehydrogenase, EC 1.3.5.1
   FAD + succinate(2-) <=> FADH2(2-) + fumarate(2-)  (mitochondrion)
   Genes: HGNC:10680 and HGNC:10681 and HGNC:10682 and HGNC:10683

8. fumarase, mitochondrial, EC 4.2.1.2
   fumarate(2-) + H2O <=> (S)-malate(2-)  (mitochondrion)
   Genes: HGNC:3700

9. malate dehydrogenase, mitochondrial, EC 1.1.1.299, 1.1.1.37
   (S)-malate(2-) + NAD(1-) <=> H+ + NADH(2-) + oxaloacetate(2-)  (mitochondrion)
   Genes: HGNC:6970 or HGNC:6971

10. citrate synthase, EC 2.3.3.1, 2.3.3.16, 2.3.3.3
   acetyl-CoA(4-) + H2O + oxaloacetate(2-) => citrate(3-) + coenzyme A(4-) + H+  (mitochondrion)
   Genes: HGNC:2422

11. Aconitate hydratase, EC 4.2.1.3
   citrate(3-) <=> isocitrate(3-)  (mitochondrion)
   Genes: HGNC:117 or HGNC:118

12. Isocitrate dehydrogenase (NAD+), EC 1.1.1.286, 1.1.1.41
   isocitrate(3-) + NAD(1-) => 2-oxoglutarate(2-) + CO2 + NADH(2-)  (mitochondrion)
   Genes: HGNC:5384 and HGNC:5385 and HGNC:5386

13. 2-oxoglutarate dehydrogenase, EC 1.2.1.52, 1.2.4.2, 1.8.1.4
   2-oxoglutarate(2-) + coenzyme A(4-) + NAD(1-) => CO2 + NADH(2-) + succinyl-CoA(5-)  (mitochondrion)
   Genes: HGNC:21350 and HGNC:2898 and HGNC:2911 and HGNC:8124

14. Succinate--CoA ligase (GDP-forming), EC 6.2.1.4
   coenzyme A(4-) + GTP(4-) + succinate(2-) <=> GDP(3-) + phosphate + succinyl-CoA(5-)  (mitochondrion)
   Genes: HGNC:11449 and HGNC:11450

15. Succinate--CoA ligase (ADP-forming), EC 6.2.1.5
   ATP(4-) + coenzyme A(4-) + succinate(2-) <=> ADP(3-) + phosphate + succinyl-CoA(5-)  (mitochondrion)
   Genes: HGNC:11448 and HGNC:11449